Nitrogen metabolism in Lactiplantibacillus plantarum WCFS1
Subsystem of (lab-lpl)-(iLPL728).seqplus (pg42876/Project_DraftModels), a genome-scale metabolic model of Lactiplantibacillus plantarum WCFS1. It holds 3 reactions and 5 genes.
The model file names no subsystems; reactions are grouped by the subsystem or pathway that their identifiers have in BiGG, VMH, KEGG or MetaCyc, so a group may be only a fragment of its pathway.

1. 2 nitropropane dioxygenase, EC 1.13.11.32, 1.13.12.16
   O2 + 2 2 Nitropropane → 2 Acetone + 2 H + 2 Nitrite  (cytosol)
   Genes: COBRAProtein275 [lp_0912]

2. nitrate reductase NADH, EC 1.7.1.1, 1.7.1.2
   Nicotinamide adenine dinucleotide reduced + Nitrate + H → Nitrite + NAD+ + H2O  (cytosol)
   Genes: COBRAProtein545 [lp_1498] and COBRAProtein546 [lp_1499] and COBRAProtein547 [lp_1500] and COBRAProtein544 [lp_1497]

3. nitrate reductase NADPH
   Nitrate + H + Nicotinamide adenine dinucleotide phosphate reduced → Nitrite + NADP+ + H2O  (cytosol)
   Genes: COBRAProtein545 [lp_1498] and COBRAProtein546 [lp_1499] and COBRAProtein547 [lp_1500] and COBRAProtein544 [lp_1497]